EMBL GEMs Morganella morganii subsp morganii KT: Nucleotide Salvage Pathway
Organism: Morganella morganii subsp morganii KT
133 reactions and 76 genes.
The model file names no subsystems; reactions are grouped by the subsystem or pathway that their identifiers have in BiGG, VMH, KEGG or MetaCyc, so a group may be only a fragment of its pathway.

1. 2',3'-cyclic-nucleotide phosphodiesterase (UMP) (periplasm) (23PDE2pp), EC 3.1.4.16
   2',3'-Cyclic UMP + H2O → 3'-UMP + H+  (periplasm)
   Genes: WP_015422552.1

2. 3'-nucleotidase (UMP) (periplasm) (3NTD2pp), EC 3.1.3.6
   3'-UMP + H2O → Phosphate + Uridine  (periplasm)
   Genes: WP_015422552.1

3. 2',3'-cyclic-nucleotide phosphodiesterase (CMP) (periplasm) (23PDE4pp), EC 3.1.4.16
   2',3'-Cyclic CMP + H2O → 3'-cmp + H+  (periplasm)
   Genes: WP_015422552.1

4. 3'-nucleotidase (CMP) (periplasm) (3NTD4pp), EC 3.1.3.6
   3'-cmp + H2O → Cytidine + Phosphate  (periplasm)
   Genes: WP_015422552.1

5. 2',3'-cyclic-nucleotide phosphodiesterase (AMP) (periplasm) (23PDE7pp), EC 3.1.4.16
   2',3'-Cyclic AMP + H2O → 3'-AMP + H+  (periplasm)
   Genes: WP_015422552.1

6. 3'-nucleotidase (AMP) (periplasm) (3NTD7pp), EC 3.1.3.6
   3'-AMP + H2O → Adenosine + Phosphate  (periplasm)
   Genes: WP_015422552.1

7. 2',3'-cyclic-nucleotide phosphodiesterase (GMP) (periplasm) (23PDE9pp), EC 3.1.4.16
   2',3'-Cyclic GMP + H2O → 3'-GMP + H+  (periplasm)
   Genes: WP_015422552.1

8. 3'-nucleotidase (GMP) (periplasm) (3NTD9pp), EC 3.1.3.6
   3'-GMP + H2O → Guanosine + Phosphate  (periplasm)
   Genes: WP_015422552.1

9. Adenylate kinase (ADK1), EC 2.7.4.3
   AMP + ATP ⇌ 2 ADP  (cytosol)
   Genes: WP_004236486.1

10. Adentylate kinase (GTP) (ADK3), EC 2.7.4.4
   AMP + GTP ⇌ ADP + GDP  (cytosol)
   Genes: WP_004236486.1

11. Adenylate cyclase (ADNCYC), EC 4.6.1.1
   ATP → CAMP + Diphosphate  (cytosol)
   Genes: WP_004234427.1 or WP_004235520.1 or WP_004237307.1

12. 3',5'-cyclic-nucleotide phosphodiesterase (PDE1), EC 3.1.4.53
   CAMP + H2O → AMP + H+  (cytosol)
   Genes: WP_004242163.1

13. Ap4A synthetase (AP4AS), EC 2.7.7
   2 ATP + H+ → P1,P4-Bis(5'-adenosyl) tetraphosphate + Diphosphate  (cytosol)
   Genes: WP_004238325.1

14. Ap4A hydrolase (AP4AH), EC 3.6.1.41
   P1,P4-Bis(5'-adenosyl) tetraphosphate + H2O → 2 ADP + 2 H+  (cytosol)
   Genes: WP_004237168.1

15. ATP amine hydrolysis (spontaneous) (ATPHs), EC 3.5.4.18
   ATP + H+ + H2O → ITP + Ammonium  (cytosol)
   Genes: none (spontaneous)

16. Adentylate kinase (ITP) (ADK4)
   AMP + ITP ⇌ ADP + IDP  (cytosol)
   Genes: WP_004236486.1

17. Nucleoside-triphosphatase (ITP) (NTP10), EC 3.6.1.5
   H2O + ITP → H+ + IDP + Phosphate  (cytosol)
   Genes: WP_004234465.1 or WP_004237108.1

18. Nucleoside triphosphate pyrophosphorylase (itp) (NTPP9), EC 3.6.1.8
   H2O + ITP → H+ + IMP + Diphosphate  (cytosol)
   Genes: WP_004237822.1

19. 5'-nucleotidase (IMP) (NTD11), EC 3.1.3.5
   H2O + IMP → Inosine + Phosphate  (cytosol)
   Genes: WP_015422465.1

20. Insosine kinase (INSK), EC 2.7.1.73
   ATP + Inosine → ADP + H+ + IMP  (cytosol)
   Genes: WP_004236489.1

21. Purine-nucleoside phosphorylase (Inosine) (PUNP5), EC 2.4.2.15
   Inosine + Phosphate ⇌ Hypoxanthine + Alpha-D-Ribose 1-phosphate  (cytosol)
   Genes: WP_004235906.1 or WP_004237065.1

22. Hypoxanthine dehydrogenase (HXAND), EC 1.17.1.4
   H2O + Hypoxanthine + NAD+ → H+ + NADH + Xanthine  (cytosol)
   Genes: WP_004236062.1 or WP_004236068.1 or (WP_004236041.1 and WP_004236042.1 and WP_004236043.1)

23. Purine-nucleoside phosphorylase (Xanthosine) (PUNP7), EC 2.4.2.1
   Phosphate + Xanthosine ⇌ Alpha-D-Ribose 1-phosphate + Xanthine  (cytosol)
   Genes: WP_004235906.1 or WP_004237065.1

24. Purine-nucleoside phosphorylase (Adenosine) (PUNP1), EC 2.4.2.1
   Adenosine + Phosphate ⇌ Adenine + Alpha-D-Ribose 1-phosphate  (cytosol)
   Genes: WP_004235906.1 or WP_004237065.1

25. Adenine deaminase (ADD), EC 3.5.4.2
   Adenine + H+ + H2O → Hypoxanthine + Ammonium  (cytosol)
   Genes: WP_004236781.1

26. Hypoxanthine phosphoribosyltransferase (Hypoxanthine) (HXPRT), EC 2.4.2.8
   Hypoxanthine + 5-Phospho-alpha-D-ribose 1-diphosphate → IMP + Diphosphate  (cytosol)
   Genes: WP_004236005.1 or WP_015422528.1

27. Purine-nucleoside phosphorylase (Deoxyinosine) (PUNP6), EC 2.4.2.4
   Deoxyinosine + Phosphate ⇌ 2-Deoxy-D-ribose 1-phosphate + Hypoxanthine  (cytosol)
   Genes: WP_004235906.1 or WP_004237065.1

28. Deoxyuridine phosphorylase (DURIPP), EC 2.4.2.4
   Deoxyuridine + Phosphate ⇌ 2-Deoxy-D-ribose 1-phosphate + Uracil  (cytosol)
   Genes: WP_004237063.1 or WP_004237065.1

29. Purine-nucleoside phosphorylase (Deoxyadenosine) (PUNP2), EC 2.4.2.1
   Deoxyadenosine + Phosphate ⇌ 2-Deoxy-D-ribose 1-phosphate + Adenine  (cytosol)
   Genes: WP_004235906.1 or WP_004237065.1

30. Purine-nucleoside phosphorylase (Deoxyguanosine) (PUNP4), EC 2.4.2.4
   Deoxyguanosine + Phosphate ⇌ 2-Deoxy-D-ribose 1-phosphate + Guanine  (cytosol)
   Genes: WP_004235906.1 or WP_004237065.1

31. Thymidine phosphorylase (TMDPP), EC 2.4.2.4
   Phosphate + Thymidine ⇌ 2-Deoxy-D-ribose 1-phosphate + Thymine  (cytosol)
   Genes: WP_004237063.1

32. Guanine deaminase (GUAD), EC 3.5.4.3
   Guanine + H+ + H2O → Ammonium + Xanthine  (cytosol)
   Genes: WP_004236071.1 or WP_004237625.1

33. Xanthine dehydrogenase (XAND), EC 1.17.1.4
   H2O + NAD+ + Xanthine → H+ + NADH + Urate  (cytosol)
   Genes: WP_004236062.1 or WP_004236068.1 or (WP_004236041.1 and WP_004236042.1 and WP_004236043.1)

34. Xanthine phosphoribosyltransferase (XPPT), EC 2.4.2.8
   5-Phospho-alpha-D-ribose 1-diphosphate + Xanthine → Diphosphate + Xanthosine 5'-phosphate  (cytosol)
   Genes: WP_015422528.1

35. 5'-nucleotidase (XMP) (NTD10), EC 3.1.3.5
   H2O + Xanthosine 5'-phosphate → Phosphate + Xanthosine  (cytosol)
   Genes: WP_015422465.1

36. Guanine phosphoribosyltransferase (GUAPRT), EC 2.4.2.8
   Guanine + 5-Phospho-alpha-D-ribose 1-diphosphate → GMP + Diphosphate  (cytosol)
   Genes: WP_004236005.1 or WP_015422528.1

37. Guanylate kinase (GMP:ATP) (GK1), EC 2.7.4.8
   ATP + GMP ⇌ ADP + GDP  (cytosol)
   Genes: WP_004236564.1

38. 5'-nucleotidase (GMP) (NTD9), EC 3.1.3.5
   GMP + H2O → Guanosine + Phosphate  (cytosol)
   Genes: WP_015422465.1

39. Guanosine kinase (GSNK), EC 2.7.1.73
   ATP + Guanosine → ADP + GMP + H+  (cytosol)
   Genes: WP_004236489.1

40. Purine-nucleoside phosphorylase (Guanosine) (PUNP3), EC 2.4.2.15
   Guanosine + Phosphate ⇌ Guanine + Alpha-D-Ribose 1-phosphate  (cytosol)
   Genes: WP_004235906.1 or WP_004237065.1

41. Pyrimidine-nucleoside phosphorylase (uracil) (PYNP2r), EC 2.4.2.3
   Phosphate + Uridine ⇌ Alpha-D-Ribose 1-phosphate + Uracil  (cytosol)
   Genes: WP_004238238.1

42. Uracil phosphoribosyltransferase (UPPRT), EC 2.4.2.9
   5-Phospho-alpha-D-ribose 1-diphosphate + Uracil → Diphosphate + UMP  (cytosol)
   Genes: WP_004235255.1

43. 5'-nucleotidase (UMP) (NTD2), EC 3.1.3.5
   H2O + UMP → Phosphate + Uridine  (cytosol)
   Genes: WP_004234438.1 or WP_015422465.1

44. Uridine kinase (GTP:Uridine) (URIK2), EC 2.7.1.48
   GTP + Uridine → GDP + H+ + UMP  (cytosol)
   Genes: WP_004235746.1

45. UMP kinase (UMPK), EC 2.7.4.4
   ATP + UMP ⇌ ADP + UDP  (cytosol)
   Genes: WP_004235820.1 or WP_015422460.1

46. Adenine phosphoribosyltransferase (ADPT), EC 2.4.2.8
   Adenine + 5-Phospho-alpha-D-ribose 1-diphosphate → AMP + Diphosphate  (cytosol)
   Genes: WP_004236481.1

47. Cytosine deaminase (CSND), EC 3.5.4.1
   Cytosine + H+ + H2O → Ammonium + Uracil  (cytosol)
   Genes: WP_004236960.1 or WP_015422559.1

48. Cytidylate kinase (CMP) (CYTK1), EC 2.7.4.25
   ATP + CMP ⇌ ADP + CDP  (cytosol)
   Genes: WP_004235820.1

49. Nucleoside-diphosphate kinase (ATP:CDP) (NDPK3), EC 2.7.4.6
   ATP + CDP ⇌ ADP + CTP  (cytosol)
   Genes: WP_004236486.1 or WP_004236924.1

50. Nucleoside-triphosphatase (CTP) (NTP5), EC 3.6.1.5
   CTP + H2O → CDP + H+ + Phosphate  (cytosol)
   Genes: WP_004234465.1

51. Ribonucleoside-diphosphate reductase (CDP) (RNDR3), EC 1.17.4.1
   CDP + Reduced thioredoxin → DCDP + H2O + Oxidized thioredoxin  (cytosol)
   Genes: WP_004241312.1 or (WP_004235573.1 and WP_004235574.1) or (WP_004236767.1 and WP_004236768.1) or (WP_004236767.1 and WP_004236768.1 and WP_004237655.1) or (WP_004236767.1 and WP_004236768.1 and WP_004241312.1)

52. Cytidylate kinase (dCMP) (CYTK2), EC 2.7.4.25
   ATP + DCMP ⇌ ADP + DCDP  (cytosol)
   Genes: WP_004235820.1

53. Nucleoside-diphosphate kinase (ATP:dCDP) (NDPK7), EC 2.7.4.6
   ATP + DCDP ⇌ ADP + DCTP  (cytosol)
   Genes: WP_004236486.1 or WP_004236924.1

54. DCTP deaminase (DCTPD), EC 3.5.4.13
   DCTP + H+ + H2O → DUTP + Ammonium  (cytosol)
   Genes: WP_004235748.1

55. DUTP diphosphatase (DUTPDP), EC 3.6.1.23
   DUTP + H2O → DUMP + H+ + Diphosphate  (cytosol)
   Genes: WP_004236669.1

56. 5'-nucleotidase (dUMP) (NTD1), EC 3.1.3.89
   DUMP + H2O → Deoxyuridine + Phosphate  (cytosol)
   Genes: WP_004234438.1 or WP_004235147.1 or WP_015422465.1

57. Deoxyuridine kinase (ATP:Deoxyuridine) (DURIK1), EC 2.7.1.21
   ATP + Deoxyuridine → ADP + DUMP + H+  (cytosol)
   Genes: WP_004239170.1

58. Thymidylate synthase (TMDS), EC 2.1.1.45
   DUMP + 5,10-Methylenetetrahydrofolate → 7,8-Dihydrofolate + DTMP  (cytosol)
   Genes: WP_004242187.1

59. DTMP kinase (DTMPK), EC 2.7.4.9
   ATP + DTMP ⇌ ADP + DTDP  (cytosol)
   Genes: WP_004238080.1

60. Nucleoside-diphosphate kinase (ATP:dTDP) (NDPK4), EC 2.7.4.6
   ATP + DTDP ⇌ ADP + DTTP  (cytosol)
   Genes: WP_004236486.1 or WP_004236924.1

61. Nucleoside triphosphate pyrophosphorylase (dttp) (NTPP7), EC 3.6.1.19
   DTTP + H2O → DTMP + H+ + Diphosphate  (cytosol)
   Genes: WP_004235958.1

62. 5'-nucleotidase (dTMP) (NTD5), EC 3.1.3.89
   DTMP + H2O → Phosphate + Thymidine  (cytosol)
   Genes: WP_004234438.1 or WP_004235147.1 or WP_015422465.1

63. Thymidine kinase (ATP:thymidine) (TMDK1), EC 2.7.1.21
   ATP + Thymidine → ADP + DTMP + H+  (cytosol)
   Genes: WP_004239170.1

64. Uridylate kinase (dUMP) (URIDK2r), EC 2.7.4.9
   ATP + DUMP ⇌ ADP + DUDP  (cytosol)
   Genes: WP_015422460.1

65. Nucleoside-diphosphate kinase (ATP:dUDP) (NDPK6), EC 2.7.4.6
   ATP + DUDP ⇌ ADP + DUTP  (cytosol)
   Genes: WP_004236486.1 or WP_004236924.1

66. Nucleoside triphosphate pyrophosphorylase (dctp) (NTPP3), EC 3.6.1.65
   DCTP + H2O → DCMP + H+ + Diphosphate  (cytosol)
   Genes: WP_004235958.1 or WP_004237553.1 or WP_004238422.1

67. 5'-nucleotidase (dCMP) (NTD3), EC 3.1.3.89
   DCMP + H2O → Deoxycytidine + Phosphate  (cytosol)
   Genes: WP_004235147.1 or WP_015422465.1

68. Deoxycytidine deaminase (DCYTD), EC 3.5.4.5
   Deoxycytidine + H+ + H2O → Deoxyuridine + Ammonium  (cytosol)
   Genes: WP_004235739.1

69. Ribonucleoside-diphosphate reductase (CDP) (glutaredoxin) (RNDR3b)
   CDP + Glutaredoxin (reduced) → DCDP + Glutaredoxin (oxidized) + H2O  (cytosol)
   Genes: (WP_004235478.1 and WP_004235573.1 and WP_004235574.1) or (WP_004235573.1 and WP_004235574.1 and WP_004235784.1)

70. Nucleoside triphosphate pyrophosphorylase (ctp) (NTPP4), EC 3.6.1.8
   CTP + H2O → CMP + H+ + Diphosphate  (cytosol)
   Genes: WP_004235958.1 or WP_004237553.1 or WP_004238422.1

71. Ribonucleoside triphosphate reductase  CTP (RNTR3), EC 1.17.4.2
   CTP + Reduced thioredoxin → DCTP + H2O + Oxidized thioredoxin  (cytosol)
   Genes: WP_004234594.1

72. Ribonucleoside-triphosphate reductase (CTP) (flavodoxin) (RNTR3c)
   CTP + Flavodoxin (reduced) - obsolete → DCTP + H2O + Flavodoxin (oxidized) - obsolete  (cytosol)
   Genes: (WP_004234594.1 and WP_004235625.1) or (WP_004234594.1 and WP_004238332.1) or (WP_004234594.1 and WP_004235625.1 and WP_004236618.1 and WP_004241407.1) or (WP_004234594.1 and WP_004236618.1 and WP_004238332.1 and WP_004241407.1)

73. Ribonucleoside-triphosphate reductase (CTP) (flavodoxin) (RNTR3c2)
   CTP + 2 Flavodoxin reduced + 2 H+ → DCTP + 2 Flavodoxin semi oxidized + H2O  (cytosol)
   Genes: (WP_004234594.1 and WP_004235625.1) or (WP_004234594.1 and WP_004238332.1) or (WP_004234594.1 and WP_004235625.1 and WP_004236618.1 and WP_004241407.1) or (WP_004234594.1 and WP_004236618.1 and WP_004238332.1 and WP_004241407.1)

74. Diguanylate cyclase (DGUNC)
   2 GTP → 2 Diphosphate + Cyclic diguanosine monophosphate  (cytosol)
   Genes: WP_004236268.1 or WP_004236582.1 or WP_004237486.1 or WP_004237496.1 or WP_004237497.1 or WP_004237971.1 or WP_004238463.1 or WP_004238464.1

75. GTP amine hydrolysis (spontaneous) (GTPHs)
   GTP + H+ + H2O → Ammonium + XTP  (cytosol)
   Genes: none (spontaneous)

76. Nucleoside triphosphate pyrophosphorylase (xtp) (NTPP11), EC 3.6.1.66
   H2O + XTP → H+ + Diphosphate + Xanthosine 5'-phosphate  (cytosol)
   Genes: WP_004237822.1

77. Linear diguanylate phosphodiesterase (LDGUNPD)
   H2O + 5-Phosphoguanylyl(3->5)guanosine → 2 GMP + H+  (cytosol)

78. Malonic semialdehyde reductase (MSAR), EC 1.1.1.298
   H+ + Malonate semialdehyde + NADPH → 3-Hydroxypropanoate + NADP+  (cytosol)
   Genes: WP_004239249.1

79. Nucleoside-diphosphate kinase (ATP:GDP) (NDPK1), EC 2.7.4.6
   ATP + GDP ⇌ ADP + GTP  (cytosol)
   Genes: WP_004236486.1 or WP_004236924.1

80. Nucleoside-diphosphate kinase (ATP:UDP) (NDPK2), EC 2.7.4.6
   ATP + UDP ⇌ ADP + UTP  (cytosol)
   Genes: WP_004236486.1 or WP_004236924.1

81. Nucleoside triphosphate pyrophosphorylase (utp) (NTPP8), EC 3.6.1.8
   H2O + UTP → H+ + Diphosphate + UMP  (cytosol)
   Genes: WP_004235958.1

82. Ribonucleoside triphosphate reductase  UTP (RNTR4), EC 1.17.4.2
   Reduced thioredoxin + UTP → DUTP + H2O + Oxidized thioredoxin  (cytosol)
   Genes: WP_004234594.1

83. Ribonucleoside-triphosphate reductase (UTP) (flavodoxin) (RNTR4c)
   UTP + Flavodoxin (reduced) - obsolete → DUTP + H2O + Flavodoxin (oxidized) - obsolete  (cytosol)
   Genes: (WP_004234594.1 and WP_004235625.1) or (WP_004234594.1 and WP_004238332.1) or (WP_004234594.1 and WP_004235625.1 and WP_004236618.1 and WP_004241407.1) or (WP_004234594.1 and WP_004236618.1 and WP_004238332.1 and WP_004241407.1)

84. Ribonucleoside-triphosphate reductase (UTP) (flavodoxin) (RNTR4c2)
   2 Flavodoxin reduced + 2 H+ + UTP → DUTP + 2 Flavodoxin semi oxidized + H2O  (cytosol)
   Genes: (WP_004234594.1 and WP_004235625.1) or (WP_004234594.1 and WP_004238332.1) or (WP_004234594.1 and WP_004235625.1 and WP_004236618.1 and WP_004241407.1) or (WP_004234594.1 and WP_004236618.1 and WP_004238332.1 and WP_004241407.1)

85. Nicotinate-nucleotide adenylyltransferase (NNATr), EC 2.7.7.18
   ATP + H+ + Nicotinate D-ribonucleotide ⇌ Deamino-NAD+ + Diphosphate  (cytosol)
   Genes: WP_004235597.1

86. 5'-nucleotidase (XMP) (NTD10pp), EC 3.1.3.5
   H2O + Xanthosine 5'-phosphate → Phosphate + Xanthosine  (periplasm)
   Genes: WP_004235840.1

87. 5'-nucleotidase (IMP) (NTD11pp), EC 3.1.3.5
   H2O + IMP → Inosine + Phosphate  (periplasm)
   Genes: WP_004235840.1

88. 5'-nucleotidase (dIMP) (periplasm) (NTD12pp)
   DIMP + H2O → Deoxyinosine + Phosphate  (periplasm)
   Genes: WP_004235840.1

89. 5'-nucleotidase (dUMP) (NTD1pp), EC 3.1.3.89
   DUMP + H2O → Deoxyuridine + Phosphate  (periplasm)
   Genes: WP_004235840.1

90. 5'-nucleotidase (UMP) (NTD2pp), EC 3.1.3.5
   H2O + UMP → Phosphate + Uridine  (periplasm)
   Genes: WP_004235840.1

91. 5'-nucleotidase (dCMP) (NTD3pp), EC 3.1.3.89
   DCMP + H2O → Deoxycytidine + Phosphate  (periplasm)
   Genes: WP_004235840.1

92. 5'-nucleotidase (CMP) (NTD4), EC 3.1.3.91
   CMP + H2O → Cytidine + Phosphate  (cytosol)
   Genes: WP_015422465.1

93. Cytidine deaminase (CYTD), EC 3.5.4.5
   Cytidine + H+ + H2O → Ammonium + Uridine  (cytosol)
   Genes: WP_004235739.1

94. Cytidine kinase (GTP) (CYTDK2), EC 2.7.1.48
   Cytidine + GTP → CMP + GDP + H+  (cytosol)
   Genes: WP_004235746.1

95. 5'-nucleotidase (CMP) (NTD4pp), EC 3.1.3.91
   CMP + H2O → Cytidine + Phosphate  (periplasm)
   Genes: WP_004235840.1

96. 5'-nucleotidase (dTMP) (NTD5pp), EC 3.1.3.89
   DTMP + H2O → Phosphate + Thymidine  (periplasm)
   Genes: WP_004235840.1

97. 5'-nucleotidase (dAMP) (NTD6pp), EC 3.1.3.89
   DAMP + H2O → Deoxyadenosine + Phosphate  (periplasm)
   Genes: WP_004235840.1

98. 5'-nucleotidase (AMP) (NTD7), EC 3.1.3.5
   AMP + H2O → Adenosine + Phosphate  (cytosol)
   Genes: WP_015422465.1

99. Adenosine deaminase (ADA), EC 3.5.4.4
   Adenosine + H+ + H2O → Inosine + Ammonium  (cytosol)
   Genes: WP_004238379.1

100. Adenosine kinase (ADNK1), EC 2.7.1.74
   Adenosine + ATP → ADP + AMP + H+  (cytosol)
   Genes: WP_004236486.1

101. 5'-nucleotidase (AMP) (NTD7pp), EC 3.1.3.5
   AMP + H2O → Adenosine + Phosphate  (periplasm)
   Genes: WP_004235840.1

102. 5'-nucleotidase (dGMP) (NTD8pp), EC 3.1.3.89
   DGMP + H2O → Deoxyguanosine + Phosphate  (periplasm)
   Genes: WP_004235840.1

103. 5'-nucleotidase (GMP) (NTD9pp), EC 3.1.3.5
   GMP + H2O → Guanosine + Phosphate  (periplasm)
   Genes: WP_004235840.1

104. Nucleoside-triphosphatase (GTP) (NTP3), EC 3.6.5.6
   GTP + H2O → GDP + H+ + Phosphate  (cytosol)
   Genes: WP_004234465.1

105. Nucleoside-triphosphatase (GTP) (periplasm) (NTP3pp), EC 3.6.5.6
   GTP + H2O → GDP + H+ + Phosphate  (periplasm)

106. Nucleoside triphosphate pyrophosphorylase (gtp) (NTPP2), EC 3.6.1.8
   GTP + H2O → GMP + H+ + Diphosphate  (cytosol)
   Genes: WP_004235958.1 or WP_004238471.1

107. Nucleoside triphosphate pyrophosphorylase (atp) (NTPP6), EC 3.6.1.8
   ATP + H2O → AMP + H+ + Diphosphate  (cytosol)
   Genes: WP_004235958.1

108. Nucleoside triphosphate tripolyhydrolase (NTPTP2)
   GTP + H2O → Guanosine + Inorganic triphosphate  (cytosol)
   Genes: WP_015422496.1

109. Ribonucleoside-diphosphate reductase (ADP) (RNDR1), EC 1.17.4.1
   ADP + Reduced thioredoxin → DADP + H2O + Oxidized thioredoxin  (cytosol)
   Genes: WP_004241312.1 or (WP_004236767.1 and WP_004236768.1) or (WP_004236767.1 and WP_004236768.1 and WP_004237655.1) or (WP_004236767.1 and WP_004236768.1 and WP_004241312.1)

110. Deoxyadenylate kinase (DADK), EC 2.7.4.3
   ATP + DAMP ⇌ ADP + DADP  (cytosol)
   Genes: WP_004236486.1 or WP_015422445.1

111. Nucleoside-diphosphate kinase (ATP:dADP) (NDPK8), EC 2.7.4.6
   ATP + DADP ⇌ ADP + DATP  (cytosol)
   Genes: WP_004236486.1 or WP_004236924.1

112. DATP amine hydrolysis (spontaneous) (DATPHs)
   DATP + H+ + H2O → DITP + Ammonium  (cytosol)
   Genes: none (spontaneous)

113. Nucleoside triphosphate pyrophosphorylase (ditp) (NTPP10), EC 3.6.1.66
   DITP + H2O → DIMP + H+ + Diphosphate  (cytosol)
   Genes: WP_004237822.1

114. 5'-nucleotidase (dIMP) (NTD12)
   DIMP + H2O → Deoxyinosine + Phosphate  (cytosol)
   Genes: WP_004235147.1 or WP_015422465.1

115. Nucleoside triphosphate pyrophosphorylase (datp) (NTPP5), EC 3.6.1.19
   DATP + H2O → DAMP + H+ + Diphosphate  (cytosol)
   Genes: WP_004235958.1 or WP_004237296.1

116. 5'-nucleotidase (dAMP) (NTD6), EC 3.1.3.89
   DAMP + H2O → Deoxyadenosine + Phosphate  (cytosol)
   Genes: WP_004235147.1 or WP_015422465.1

117. Deoxyadenosine deaminase (DADA), EC 3.5.4.4
   Deoxyadenosine + H+ + H2O → Deoxyinosine + Ammonium  (cytosol)
   Genes: WP_004238379.1

118. Ribonucleoside-diphosphate reductase (ADP) (glutaredoxin) (RNDR1b)
   ADP + Glutaredoxin (reduced) → DADP + Glutaredoxin (oxidized) + H2O  (cytosol)
   Genes: (WP_004235478.1 and WP_004235573.1 and WP_004235574.1) or (WP_004235573.1 and WP_004235574.1 and WP_004235784.1)

119. Ribonucleoside-diphosphate reductase (GDP) (RNDR2), EC 1.17.4.1
   GDP + Reduced thioredoxin → DGDP + H2O + Oxidized thioredoxin  (cytosol)
   Genes: WP_004241312.1 or (WP_004235573.1 and WP_004235574.1) or (WP_004236767.1 and WP_004236768.1) or (WP_004236767.1 and WP_004236768.1 and WP_004237655.1) or (WP_004236767.1 and WP_004236768.1 and WP_004241312.1)

120. Deoxyguanylate kinase (dGMP:ATP) (DGK1), EC 2.7.4.8
   ATP + DGMP ⇌ ADP + DGDP  (cytosol)
   Genes: WP_004236564.1

121. Nucleoside-diphosphate kinase (ATP:dGDP) (NDPK5), EC 2.7.4.6
   ATP + DGDP ⇌ ADP + DGTP  (cytosol)
   Genes: WP_004236486.1 or WP_004236924.1

122. Nucleoside triphosphate pyrophosphorylase (dgtp) (NTPP1), EC 3.6.1.19
   DGTP + H2O → DGMP + H+ + Diphosphate  (cytosol)
   Genes: WP_004235958.1 or WP_004238471.1

123. 5'-nucleotidase (dGMP) (NTD8), EC 3.1.3.89
   DGMP + H2O → Deoxyguanosine + Phosphate  (cytosol)
   Genes: WP_004235147.1 or WP_015422465.1

124. Nucleoside triphosphate tripolyhydrolase (NTPTP1), EC 3.1.5.1
   DGTP + H2O → Deoxyguanosine + Inorganic triphosphate  (cytosol)
   Genes: WP_015422496.1

125. Ribonucleoside-diphosphate reductase (GDP) (glutaredoxin) (RNDR2b)
   GDP + Glutaredoxin (reduced) → DGDP + Glutaredoxin (oxidized) + H2O  (cytosol)
   Genes: (WP_004235478.1 and WP_004235573.1 and WP_004235574.1) or (WP_004235573.1 and WP_004235574.1 and WP_004235784.1)

126. Ribonucleoside-diphosphate reductase (UDP) (RNDR4), EC 1.17.4.1
   Reduced thioredoxin + UDP → DUDP + H2O + Oxidized thioredoxin  (cytosol)
   Genes: WP_004241312.1 or (WP_004236767.1 and WP_004236768.1) or (WP_004236767.1 and WP_004236768.1 and WP_004237655.1) or (WP_004236767.1 and WP_004236768.1 and WP_004241312.1)

127. Ribonucleoside-diphosphate reductase (UDP) (glutaredoxin) (RNDR4b)
   Glutaredoxin (reduced) + UDP → DUDP + Glutaredoxin (oxidized) + H2O  (cytosol)
   Genes: (WP_004235478.1 and WP_004235573.1 and WP_004235574.1) or (WP_004235573.1 and WP_004235574.1 and WP_004235784.1)

128. Ribonucleoside triphosphate reductase  ATP (RNTR1), EC 1.17.4.2
   ATP + Reduced thioredoxin → DATP + H2O + Oxidized thioredoxin  (cytosol)
   Genes: WP_004234594.1

129. Ribonucleoside-triphosphate reductase (ATP) (flavodoxin) (RNTR1c)
   ATP + Flavodoxin (reduced) - obsolete → DATP + H2O + Flavodoxin (oxidized) - obsolete  (cytosol)
   Genes: (WP_004234594.1 and WP_004235625.1) or (WP_004234594.1 and WP_004238332.1) or (WP_004234594.1 and WP_004235625.1 and WP_004236618.1 and WP_004241407.1) or (WP_004234594.1 and WP_004236618.1 and WP_004238332.1 and WP_004241407.1)

130. Ribonucleoside-triphosphate reductase (ATP) (flavodoxin) (RNTR1c2)
   ATP + 2 Flavodoxin reduced + 2 H+ → DATP + 2 Flavodoxin semi oxidized + H2O  (cytosol)
   Genes: (WP_004234594.1 and WP_004235625.1) or (WP_004234594.1 and WP_004238332.1) or (WP_004234594.1 and WP_004235625.1 and WP_004236618.1 and WP_004241407.1) or (WP_004234594.1 and WP_004236618.1 and WP_004238332.1 and WP_004241407.1)

131. Ribonucleoside triphosphate reductase  GTP (RNTR2), EC 1.17.4.2
   GTP + Reduced thioredoxin → DGTP + H2O + Oxidized thioredoxin  (cytosol)
   Genes: WP_004234594.1

132. Ribonucleoside-triphosphate reductase (GTP) (flavodoxin) (RNTR2c)
   GTP + Flavodoxin (reduced) - obsolete → DGTP + H2O + Flavodoxin (oxidized) - obsolete  (cytosol)
   Genes: (WP_004234594.1 and WP_004235625.1) or (WP_004234594.1 and WP_004238332.1) or (WP_004234594.1 and WP_004235625.1 and WP_004236618.1 and WP_004241407.1) or (WP_004234594.1 and WP_004236618.1 and WP_004238332.1 and WP_004241407.1)

133. Ribonucleoside-triphosphate reductase (GTP) (flavodoxin) (RNTR2c2)
   2 Flavodoxin reduced + GTP + 2 H+ → DGTP + 2 Flavodoxin semi oxidized + H2O  (cytosol)
   Genes: (WP_004234594.1 and WP_004235625.1) or (WP_004234594.1 and WP_004238332.1) or (WP_004234594.1 and WP_004235625.1 and WP_004236618.1 and WP_004241407.1) or (WP_004234594.1 and WP_004236618.1 and WP_004238332.1 and WP_004241407.1)